SRR9220114.asm1 (Gibbons-Lab/2021_microbiome_course_data): Nucleotide Salvage Pathway
Organism: an organism or community that the file does not name
150 reactions and 117 genes.
The model file names no subsystems; reactions are grouped by the subsystem or pathway that their identifiers have in BiGG, VMH, KEGG or MetaCyc, so a group may be only a fragment of its pathway.

1. 2',3'-cyclic-nucleotide phosphodiesterase (UMP) (periplasm) (23PDE2pp), EC 3.1.4.16
   2',3'-Cyclic UMP + H2O -> 3 UMP + H+  (periplasm)
   Genes: k141_23_17

2. 3'-nucleotidase (UMP) (periplasm) (3NTD2pp), EC 3.1.3.6
   3 UMP + H2O -> Phosphate + Uridine  (periplasm)
   Genes: k141_23_17 or k141_291_35

3. 2',3'-cyclic-nucleotide phosphodiesterase (CMP) (periplasm) (23PDE4pp), EC 3.1.4.16
   2',3'-Cyclic CMP + H2O -> 3 CMP + H+  (periplasm)
   Genes: k141_23_17

4. 3'-nucleotidase (CMP) (periplasm) (3NTD4pp), EC 3.1.3.6
   3 CMP + H2O -> Cytidine + Phosphate  (periplasm)
   Genes: k141_23_17 or k141_291_35 or k141_74_90

5. 2',3'-cyclic-nucleotide phosphodiesterase (AMP) (periplasm) (23PDE7pp), EC 3.1.4.16
   2',3'-Cyclic AMP + H2O -> 3 AMP + H+  (periplasm)
   Genes: k141_23_17

6. 3'-nucleotidase (AMP) (periplasm) (3NTD7pp), EC 3.1.3.6
   3 AMP + H2O -> Adenosine + Phosphate  (periplasm)
   Genes: k141_23_17 or k141_291_35 or k141_74_90

7. 2',3'-cyclic-nucleotide phosphodiesterase (GMP) (periplasm) (23PDE9pp), EC 3.1.4.16
   2',3'-Cyclic GMP + H2O -> Guanosine 3 phosphate + H+  (periplasm)
   Genes: k141_23_17

8. 3'-nucleotidase (GMP) (periplasm) (3NTD9pp), EC 3.1.3.6
   Guanosine 3 phosphate + H2O -> Guanosine + Phosphate  (periplasm)
   Genes: k141_23_17 or k141_291_35

9. Adenylate kinase (ADK1), EC 2.7.4.3
   AMP + ATP <-> 2 ADP  (cytosol)
   Genes: k141_306_6

10. Adentylate kinase (GTP) (ADK3), EC 2.7.4.10, 2.7.4.4
   AMP + GTP <-> ADP + GDP  (cytosol)
   Genes: k141_306_6

11. Adenylate cyclase (ADNCYC), EC 4.6.1.1
   ATP -> CAMP + Diphosphate  (cytosol)
   Genes: k141_168_24 or k141_78_39

12. 3',5'-cyclic-nucleotide phosphodiesterase (PDE1), EC 3.1.4.17, 3.1.4.53
   CAMP + H2O -> AMP + H+  (cytosol)
   Genes: k141_156_21 or k141_314_32 or k141_76_44

13. AMP nucleosidase (AMPN), EC 3.2.2.4
   AMP + H2O -> Adenine + Alpha-D-Ribose 5-phosphate  (cytosol)
   Genes: k141_102_25

14. Adenine deaminase (ADD), EC 3.5.4.2
   Adenine + H2O + H+ -> Hypoxanthine + Ammonium  (cytosol)
   Genes: k141_168_20

15. Hypoxanthine dehydrogenase (HXAND), EC 1.17.1.4
   H2O + Hypoxanthine + NAD+ -> H+ + NADH + Xanthine  (cytosol)
   Genes: k141_304_5 or k141_304_6 or k141_304_7 or (k141_304_5 and k141_304_6) or (k141_304_5 and k141_304_7) or (k141_304_5 and k141_304_6 and k141_304_7)

16. Purine-nucleoside phosphorylase (Xanthosine) (PUNP7), EC 2.4.2.-, 2.4.2.1
   Phosphate + Xanthosine <-> Alpha-D-Ribose 1-phosphate + Xanthine  (cytosol)
   Genes: k141_185_28 or k141_292_4

17. Purine-nucleoside phosphorylase (Adenosine) (PUNP1), EC 2.4.2.1
   Adenosine + Phosphate <-> Adenine + Alpha-D-Ribose 1-phosphate  (cytosol)
   Genes: k141_185_28 or k141_292_4

18. Adenine phosphoribosyltransferase (ADPT), EC 2.4.2.7, 2.4.2.8
   Adenine + 5-Phospho-alpha-D-ribose 1-diphosphate -> AMP + Diphosphate  (cytosol)
   Genes: k141_303_12 or k141_306_11

19. Purine-nucleoside phosphorylase (Deoxyadenosine) (PUNP2), EC 2.4.2.1
   Deoxyadenosine + Phosphate <-> 2-Deoxy-D-ribose 1-phosphate + Adenine  (cytosol)
   Genes: k141_185_28 or k141_292_4

20. Deoxyuridine phosphorylase (DURIPP), EC 2.4.2.1, 2.4.2.2, 2.4.2.3, 2.4.2.4
   Deoxyuridine + Phosphate <-> 2-Deoxy-D-ribose 1-phosphate + Uracil  (cytosol)
   Genes: k141_185_28 or k141_185_30 or k141_292_4 or k141_78_72

21. Purine-nucleoside phosphorylase (Deoxyguanosine) (PUNP4), EC 2.4.2.1, 2.4.2.4
   Deoxyguanosine + Phosphate <-> 2-Deoxy-D-ribose 1-phosphate + Guanine  (cytosol)
   Genes: k141_185_28 or k141_292_4

22. Purine-nucleoside phosphorylase (Deoxyinosine) (PUNP6), EC 2.4.2.1, 2.4.2.4
   Deoxyinosine + Phosphate <-> 2-Deoxy-D-ribose 1-phosphate + Hypoxanthine  (cytosol)
   Genes: k141_185_28 or k141_292_4

23. Thymidine phosphorylase (TMDPP), EC 2.4.2.2, 2.4.2.4
   Phosphate + Thymidine <-> 2-Deoxy-D-ribose 1-phosphate + Thymine  (cytosol)
   Genes: k141_185_30 or k141_292_4

24. Hypoxanthine phosphoribosyltransferase (Hypoxanthine) (HXPRT), EC 2.4.2.8
   Hypoxanthine + 5-Phospho-alpha-D-ribose 1-diphosphate -> IMP + Diphosphate  (cytosol)
   Genes: k141_287_23 or k141_303_12

25. 5'-nucleotidase (IMP) (NTD11), EC 3.1.3.5, 3.1.3.99
   H2O + IMP -> Inosine + Phosphate  (cytosol)
   Genes: k141_190_56 or k141_274_3 or k141_4_46 or k141_74_90

26. Inosine hydrolase (INSH), EC 3.2.2.1, 3.2.2.2, 3.2.2.8
   H2O + Inosine -> Hypoxanthine + D-Ribose  (cytosol)
   Genes: k141_227_30 or k141_308_15 or k141_342_81

27. Purine-nucleoside phosphorylase (Inosine) (PUNP5), EC 2.4.2.1, 2.4.2.15
   Inosine + Phosphate <-> Hypoxanthine + Alpha-D-Ribose 1-phosphate  (cytosol)
   Genes: k141_185_28 or k141_292_4

28. Purine-nucleoside phosphorylase (Guanosine) (PUNP3), EC 2.4.2.1, 2.4.2.15
   Guanosine + Phosphate <-> Guanine + Alpha-D-Ribose 1-phosphate  (cytosol)
   Genes: k141_185_28 or k141_292_4

29. Guanine deaminase (GUAD), EC 3.5.4.3
   Guanine + H2O + H+ -> Ammonium + Xanthine  (cytosol)
   Genes: k141_321_40

30. Xanthine dehydrogenase (XAND), EC 1.17.1.4
   H2O + NAD+ + Xanthine -> H+ + NADH + Urate  (cytosol)
   Genes: k141_304_6 or k141_304_7 or (k141_304_5 and k141_304_6) or (k141_304_5 and k141_304_7) or (k141_304_5 and k141_304_6 and k141_304_7)

31. Xanthine phosphoribosyltransferase (XPPT), EC 2.4.2.22, 2.4.2.8
   5-Phospho-alpha-D-ribose 1-diphosphate + Xanthine -> Diphosphate + Xanthosine 5'-phosphate  (cytosol)
   Genes: k141_287_23 or k141_303_12

32. 5'-nucleotidase (XMP) (NTD10), EC 3.1.3.5
   H2O + Xanthosine 5'-phosphate -> Phosphate + Xanthosine  (cytosol)
   Genes: k141_23_17 or k141_274_3 or k141_4_46 or k141_74_90

33. Xanthosine hydrolase (XTSNH), EC 3.2.2.1
   H2O + Xanthosine -> D-Ribose + Xanthine  (cytosol)
   Genes: k141_308_15 or k141_342_81

34. Guanine phosphoribosyltransferase (GUAPRT), EC 2.4.2.22, 2.4.2.7, 2.4.2.8
   Guanine + 5-Phospho-alpha-D-ribose 1-diphosphate -> GMP + Diphosphate  (cytosol)
   Genes: k141_287_23 or k141_303_12 or k141_306_11

35. Guanylate kinase (GMP:ATP) (GK1), EC 2.7.4.8
   ATP + GMP <-> ADP + GDP  (cytosol)
   Genes: k141_318_17

36. 5'-nucleotidase (GMP) (NTD9), EC 3.1.3.5
   GMP + H2O -> Guanosine + Phosphate  (cytosol)
   Genes: k141_190_56 or k141_23_17 or k141_274_3 or k141_308_29 or k141_4_46 or k141_55_3 or k141_74_90

37. Guanosine kinase (GSNK), EC 2.7.1.73
   ATP + Guanosine -> ADP + GMP + H+  (cytosol)
   Genes: k141_306_3

38. Pyrimidine-nucleoside phosphorylase (uracil) (PYNP2r), EC 2.4.2.2, 2.4.2.3
   Phosphate + Uridine <-> Alpha-D-Ribose 1-phosphate + Uracil  (cytosol)
   Genes: k141_185_30 or k141_78_72

39. Dihydrouracil dehydrogenase (NAD) (DURADx), EC 1.3.1.1
   5,6-dihydrouracil + NAD+ <-> H+ + NADH + Uracil  (cytosol)
   Genes: k141_227_13 or k141_227_14 or (k141_227_13 and k141_227_14)

40. Pyrimidine oxygenase (PYROX)
   H+ + NADH + O2 + Uracil -> NAD+ + Ureidoacrylate peracid  (cytosol)
   Genes: k141_284_127 or (k141_284_122 and k141_284_127)

41. Peroxyureidoacrylate hydrolase (URACPAH), EC 3.5.1.110
   H2O + Ureidoacrylate peracid -> Carbamate + H+ + Peroxyaminoacrylate  (cytosol)
   Genes: k141_284_123

42. Carbamate deaminase (CBMD), EC 3.5.1.110, 4.2.1.104
   Carbamate + 2 H+ -> CO2 + Ammonium  (cytosol)
   Genes: none (spontaneous)

43. Peroxyaminoacrylate reductase (POAACR)
   NADH + Peroxyaminoacrylate -> 3-Aminoacrylate + H2O + NAD+  (cytosol)
   Genes: k141_284_124

44. 3-aminoacrylate hydrolase (3AMACHYD), EC 3.5.1.-
   3-Aminoacrylate + H2O + H+ -> Malonate semialdehyde + Ammonium  (cytosol)
   Genes: k141_284_125

45. Uracil phosphoribosyltransferase (UPPRT), EC 2.4.2.9
   5-Phospho-alpha-D-ribose 1-diphosphate + Uracil -> Diphosphate + UMP  (cytosol)
   Genes: k141_147_41

46. 5'-nucleotidase (UMP) (NTD2), EC 3.1.3.5
   H2O + UMP -> Phosphate + Uridine  (cytosol)
   Genes: k141_185_39 or k141_23_17 or k141_274_3 or k141_308_29 or k141_4_46 or k141_74_90

47. Uridine kinase  ATPUridine (URIK1), EC 2.7.1.213, 2.7.1.48
   ATP + Uridine -> ADP + H+ + UMP  (cytosol)
   Genes: k141_240_24

48. UMP kinase (UMPK), EC 2.7.4.14, 2.7.4.22, 2.7.4.4
   ATP + UMP <-> ADP + UDP  (cytosol)
   Genes: k141_21_2 or k141_303_3 or k141_37_36 or (k141_21_2 and k141_37_36)

49. Uridine kinase (GTP:Uridine) (URIK2), EC 2.7.1.48
   GTP + Uridine -> GDP + H+ + UMP  (cytosol)
   Genes: k141_240_24

50. Insosine kinase (INSK), EC 2.7.1.73
   ATP + Inosine -> ADP + H+ + IMP  (cytosol)
   Genes: k141_306_3

51. Ap4A synthetase (AP4AS), EC 2.7.7
   2 ATP + H+ -> P1,P4-Bis(5'-adenosyl) tetraphosphate + Diphosphate  (cytosol)
   Genes: k141_140_33 or k141_145_35

52. Ap4A hydrolase (AP4AH), EC 3.6.1.41
   P1,P4-Bis(5'-adenosyl) tetraphosphate + H2O -> 2 ADP + 2 H+  (cytosol)
   Genes: k141_342_60

53. ATP amine hydrolysis (spontaneous) (ATPHs), EC 3.5.4.17, 3.5.4.18
   ATP + H2O + H+ -> ITP + Ammonium  (cytosol)
   Genes: none (spontaneous)

54. Adentylate kinase (ITP) (ADK4)
   AMP + ITP <-> ADP + IDP  (cytosol)
   Genes: k141_306_6

55. Nucleoside-triphosphatase (ITP) (NTP10), EC 3.6.1.5
   H2O + ITP -> H+ + IDP + Phosphate  (cytosol)
   Genes: k141_140_2 or k141_185_17

56. Nucleoside triphosphate pyrophosphorylase (itp) (NTPP9), EC 3.6.1.-, 3.6.1.8, 3.6.1.9
   H2O + ITP -> H+ + IMP + Diphosphate  (cytosol)
   Genes: k141_25_19 or k141_311_95

57. Cytosine deaminase (CSND), EC 3.5.4.1
   Cytosine + H2O + H+ -> Ammonium + Uracil  (cytosol)
   Genes: k141_321_40

58. Cytidylate kinase (CMP) (CYTK1), EC 2.7.4.14, 2.7.4.25
   ATP + CMP <-> ADP + CDP  (cytosol)
   Genes: k141_21_2 or k141_303_3

59. CDP phosphohydrolase (CDPPH), EC 3.6.1.5, 3.6.1.6
   CDP + H2O -> CMP + H+ + Phosphate  (cytosol)
   Genes: k141_318_49

60. Nucleoside-diphosphate kinase (ATP:CDP) (NDPK3), EC 2.7.4.6
   ATP + CDP <-> ADP + CTP  (cytosol)
   Genes: k141_147_65 or k141_293_20 or k141_306_6

61. Nucleoside-triphosphatase (CTP) (NTP5), EC 3.6.1.15, 3.6.1.5
   CTP + H2O -> CDP + H+ + Phosphate  (cytosol)
   Genes: k141_140_2 or k141_318_23

62. Pyruvate kinase(4) (PYK4), EC 2.7.1.40
   CDP + H+ + Phosphoenolpyruvate -> CTP + Pyruvate  (cytosol)
   Genes: k141_293_20 or k141_322_41

63. Nucleoside triphosphate pyrophosphorylase (ctp) (NTPP4), EC 3.6.1.65, 3.6.1.8, 3.6.1.9
   CTP + H2O -> CMP + H+ + Diphosphate  (cytosol)
   Genes: k141_311_95 or k141_42_68

64. Ribonucleoside triphosphate reductase  CTP (RNTR3), EC 1.17.4.2
   CTP + Reduced thioredoxin -> DCTP + H2O + Oxidized thioredoxin  (cytosol)
   Genes: k141_273_13 or k141_78_16

65. DCTP deaminase (DCTPD), EC 3.5.4.13
   DCTP + H2O + H+ -> DUTP + Ammonium  (cytosol)
   Genes: k141_240_25

66. DUTP diphosphatase (DUTPDP), EC 3.6.1.-, 3.6.1.23, 3.6.1.9
   DUTP + H2O -> DUMP + H+ + Diphosphate  (cytosol)
   Genes: k141_150_66 or k141_311_95 or k141_318_26

67. 5'-nucleotidase (dUMP) (NTD1), EC 3.1.3.5, 3.1.3.89
   DUMP + H2O -> Deoxyuridine + Phosphate  (cytosol)
   Genes: k141_150_104 or k141_185_39 or k141_23_17 or k141_55_3 or k141_74_90

68. Deoxyuridine kinase (ATP:Deoxyuridine) (DURIK1), EC 2.7.1.145, 2.7.1.21
   ATP + Deoxyuridine -> ADP + DUMP + H+  (cytosol)
   Genes: k141_69_1

69. Thymidylate synthase (TMDS), EC 2.1.1.45
   DUMP + 5,10-Methylenetetrahydrofolate -> 7,8-Dihydrofolate + DTMP  (cytosol)
   Genes: k141_311_47

70. DTMP kinase (DTMPK), EC 2.7.4.12, 2.7.4.13, 2.7.4.9
   ATP + DTMP <-> ADP + DTDP  (cytosol)
   Genes: k141_284_46

71. Nucleoside-diphosphate kinase (ATP:dTDP) (NDPK4), EC 2.7.4.6
   ATP + DTDP <-> ADP + DTTP  (cytosol)
   Genes: k141_147_65 or k141_306_6

72. Nucleoside triphosphate pyrophosphorylase (dttp) (NTPP7), EC 3.6.1.19, 3.6.1.9
   DTTP + H2O -> DTMP + H+ + Diphosphate  (cytosol)
   Genes: k141_150_66 or k141_152_27 or k141_311_95

73. 5'-nucleotidase (dTMP) (NTD5), EC 3.1.3.35, 3.1.3.5, 3.1.3.89
   DTMP + H2O -> Phosphate + Thymidine  (cytosol)
   Genes: k141_150_104 or k141_185_39 or k141_23_17 or k141_4_46 or k141_55_3 or k141_74_90

74. Thymidine kinase (ATP:thymidine) (TMDK1), EC 2.7.1.145, 2.7.1.21
   ATP + Thymidine -> ADP + DTMP + H+  (cytosol)
   Genes: k141_69_1

75. RE2954 (PYK6)
   DTDP + H+ + Phosphoenolpyruvate -> DTTP + Pyruvate  (cytosol)
   Genes: k141_322_41

76. Uridylate kinase (dUMP) (URIDK2r), EC 2.7.4.13, 2.7.4.4, 2.7.4.9
   ATP + DUMP <-> ADP + DUDP  (cytosol)
   Genes: k141_21_2 or k141_284_46 or k141_37_36

77. Nucleoside-diphosphate kinase (ATP:dUDP) (NDPK6), EC 2.7.4.6
   ATP + DUDP <-> ADP + DUTP  (cytosol)
   Genes: k141_147_65 or k141_306_6

78. Nucleoside-diphosphate kinase (ATP:dCDP) (NDPK7), EC 2.7.4.6
   ATP + DCDP <-> ADP + DCTP  (cytosol)
   Genes: k141_147_65 or k141_306_6

79. Nucleoside triphosphate pyrophosphorylase (dctp) (NTPP3), EC 3.6.1.12, 3.6.1.65, 3.6.1.9
   DCTP + H2O -> DCMP + H+ + Diphosphate  (cytosol)
   Genes: k141_150_66 or k141_311_95 or k141_42_68

80. Cytidylate kinase (dCMP) (CYTK2), EC 2.7.4.13, 2.7.4.14, 2.7.4.25
   ATP + DCMP <-> ADP + DCDP  (cytosol)
   Genes: k141_21_2

81. 5'-nucleotidase (dCMP) (NTD3), EC 3.1.3.5, 3.1.3.89
   DCMP + H2O -> Deoxycytidine + Phosphate  (cytosol)
   Genes: k141_150_104 or k141_23_17 or k141_4_46 or k141_55_3 or k141_74_90

82. Deoxycytidine deaminase (DCYTD), EC 3.5.4.5
   Deoxycytidine + H2O + H+ -> Deoxyuridine + Ammonium  (cytosol)
   Genes: k141_227_10

83. Ribonucleoside-triphosphate reductase (CTP) (flavodoxin) (RNTR3c)
   CTP + Flavodoxin (reduced) - obsolete -> DCTP + Flavodoxin (oxidized) - obsolete + H2O  (cytosol)
   Genes: (k141_145_30 and k141_273_13) or (k141_273_13 and k141_308_38) or (k141_145_30 and k141_273_13 and k141_273_14 and k141_4_26) or (k141_273_13 and k141_273_14 and k141_308_38 and k141_4_26)

84. Ribonucleoside-diphosphate reductase (CDP) (RNDR3), EC 1.17.4.1
   CDP + Reduced thioredoxin -> DCDP + H2O + Oxidized thioredoxin  (cytosol)
   Genes: k141_321_63 or k141_78_16 or (k141_150_47 and k141_150_48) or (k141_150_47 and k141_299_16) or (k141_150_47 and k141_321_63) or (k141_150_47 and k141_78_16) or (k141_74_20 and k141_74_21) or (k141_150_47 and k141_150_48 and k141_321_63) or (k141_150_47 and k141_150_48 and k141_78_16) or (k141_74_19 and k141_74_20 and k141_74_21)

85. Ribonucleoside-diphosphate reductase (CDP) (glutaredoxin) (RNDR3b)
   CDP + Glutaredoxin (reduced) -> DCDP + Glutaredoxin (oxidized) + H2O  (cytosol)
   Genes: k141_293_41 or (k141_264_105 and k141_74_20 and k141_74_21) or (k141_284_81 and k141_74_20 and k141_74_21) or (k141_293_41 and k141_74_20 and k141_74_21) or (k141_318_53 and k141_74_20 and k141_74_21)

86. Diguanylate cyclase (DGUNC)
   2 GTP -> Cyclic diguanosine monophosphate + 2 Diphosphate  (cytosol)
   Genes: k141_215_13 or k141_215_33 or k141_215_5 or k141_215_6 or k141_240_22 or k141_289_2 or k141_291_37 or k141_314_32 or k141_314_84 or k141_42_101 or k141_42_93 or k141_42_94 or k141_53_5

87. GTP diphosphohydrolase (GTPH1), EC 3.6.1.5
   GTP + 2 H2O -> GMP + 2 H+ + 2 Phosphate  (cytosol)
   Genes: k141_318_15

88. GTP amine hydrolysis (spontaneous) (GTPHs)
   GTP + H2O + H+ -> Ammonium + XTP  (cytosol)
   Genes: none (spontaneous)

89. Nucleoside triphosphate pyrophosphorylase (xtp) (NTPP11), EC 3.6.1.-, 3.6.1.66
   H2O + XTP -> H+ + Diphosphate + Xanthosine 5'-phosphate  (cytosol)
   Genes: k141_25_19 or k141_311_95

90. Guanylate cyclase (GUACYC), EC 4.6.1.1, 4.6.1.2
   GTP -> 3',5'-Cyclic GMP + Diphosphate  (cytosol)
   Genes: k141_289_2 or k141_314_32 or k141_314_84 or k141_80_67

91. 3',5'-cyclic-nucleotide phosphodiesterase (PDE4), EC 3.1.4.17, 3.1.4.35
   3',5'-Cyclic GMP + H2O -> GMP + H+  (cytosol)
   Genes: k141_156_21 or k141_200_1 or k141_240_22 or k141_314_32

92. Linear diguanylate phosphodiesterase (LDGUNPD)
   5-Phosphoguanylyl(3->5)guanosine + H2O -> 2 GMP + H+  (cytosol)
   Genes: k141_314_32

93. Nucleoside diphosphatase  GDP (NDP3), EC 3.6.1.42, 3.6.1.5, 3.6.1.6
   GDP + H2O -> GMP + H+ + Phosphate  (cytosol)
   Genes: k141_284_10 or k141_318_49

94. Nucleoside diphosphatase  UDP (NDP7), EC 3.1.3.2, 3.6.1.5, 3.6.1.6, 3.6.1.9
   H2O + UDP -> H+ + Phosphate + UMP  (cytosol)
   Genes: k141_318_49

95. Nucleoside-diphosphate kinase (ATP:GDP) (NDPK1), EC 2.7.4.6
   ATP + GDP <-> ADP + GTP  (cytosol)
   Genes: k141_147_65 or k141_293_20 or k141_306_6

96. Nucleoside-diphosphate kinase (ATP:UDP) (NDPK2), EC 2.7.4.6
   ATP + UDP <-> ADP + UTP  (cytosol)
   Genes: k141_147_65 or k141_306_6

97. Nucleoside triphosphate pyrophosphorylase (utp) (NTPP8), EC 3.6.1.8, 3.6.1.9
   H2O + UTP -> H+ + Diphosphate + UMP  (cytosol)
   Genes: k141_152_27 or k141_311_95

98. Ribonucleoside triphosphate reductase  UTP (RNTR4), EC 1.17.4.2
   Reduced thioredoxin + UTP -> DUTP + H2O + Oxidized thioredoxin  (cytosol)
   Genes: k141_273_13 or k141_78_16

99. Ribonucleoside-triphosphate reductase (UTP) (flavodoxin) (RNTR4c)
   Flavodoxin (reduced) - obsolete + UTP -> DUTP + Flavodoxin (oxidized) - obsolete + H2O  (cytosol)
   Genes: (k141_145_30 and k141_273_13) or (k141_273_13 and k141_308_38) or (k141_145_30 and k141_273_13 and k141_273_14 and k141_4_26) or (k141_273_13 and k141_273_14 and k141_308_38 and k141_4_26)

100. Nicotinate-nucleotide adenylyltransferase (NNATr), EC 2.7.7.1, 2.7.7.18
   ATP + H+ + Nicotinate D-ribonucleotide <-> Deamino-NAD+ + Diphosphate  (cytosol)
   Genes: k141_308_10

101. 5'-nucleotidase (XMP) (NTD10pp), EC 3.1.3.5
   H2O + Xanthosine 5'-phosphate -> Phosphate + Xanthosine  (periplasm)
   Genes: k141_274_3 or k141_82_17

102. 5'-nucleotidase (IMP) (NTD11pp), EC 3.1.3.5, 3.1.3.99
   H2O + IMP -> Inosine + Phosphate  (periplasm)
   Genes: k141_274_3 or k141_82_17

103. 5'-nucleotidase (dIMP) (periplasm) (NTD12pp)
   DIMP C10H12N4O7P + H2O -> Deoxyinosine + Phosphate  (periplasm)
   Genes: k141_274_3 or k141_82_17

104. 5'-nucleotidase (dUMP) (NTD1pp), EC 3.1.3.5, 3.1.3.89
   DUMP + H2O -> Deoxyuridine + Phosphate  (periplasm)
   Genes: k141_274_3 or k141_82_17

105. 5'-nucleotidase (UMP) (NTD2pp), EC 3.1.3.5
   H2O + UMP -> Phosphate + Uridine  (periplasm)
   Genes: k141_274_3 or k141_291_35 or k141_82_17

106. 5'-nucleotidase (dCMP) (NTD3pp), EC 3.1.3.5, 3.1.3.89
   DCMP + H2O -> Deoxycytidine + Phosphate  (periplasm)
   Genes: k141_274_3 or k141_82_17

107. 5'-nucleotidase (CMP) (NTD4), EC 3.1.3.5, 3.1.3.91
   CMP + H2O -> Cytidine + Phosphate  (cytosol)
   Genes: k141_23_17 or k141_274_3 or k141_308_29 or k141_4_46 or k141_74_90

108. Cytidine deaminase (CYTD), EC 3.5.4.5
   Cytidine + H2O + H+ -> Ammonium + Uridine  (cytosol)
   Genes: k141_227_10

109. ATP:cytidine 5'-phosphotransferase (CYTDK1), EC 2.7.1.213, 2.7.1.48
   ATP + Cytidine -> ADP + CMP + H+  (cytosol)
   Genes: k141_240_24

110. Cytidine kinase (GTP) (CYTDK2), EC 2.7.1.213, 2.7.1.48
   Cytidine + GTP -> CMP + GDP + H+  (cytosol)
   Genes: k141_240_24

111. 5'-nucleotidase (CMP) (NTD4pp), EC 3.1.3.5, 3.1.3.91
   CMP + H2O -> Cytidine + Phosphate  (periplasm)
   Genes: k141_274_3 or k141_291_35 or k141_82_17

112. 5'-nucleotidase (dTMP) (NTD5pp), EC 3.1.3.35, 3.1.3.5, 3.1.3.89
   DTMP + H2O -> Phosphate + Thymidine  (periplasm)
   Genes: k141_274_3 or k141_82_17

113. 5'-nucleotidase (dAMP) (NTD6pp), EC 3.1.3.5, 3.1.3.89
   DAMP + H2O -> Deoxyadenosine + Phosphate  (periplasm)
   Genes: k141_274_3 or k141_82_17

114. 5'-nucleotidase (AMP) (NTD7), EC 3.1.3.5
   AMP + H2O -> Adenosine + Phosphate  (cytosol)
   Genes: k141_190_56 or k141_23_17 or k141_274_3 or k141_308_29 or k141_4_46 or k141_55_3 or k141_74_90

115. Adenosine deaminase (ADA), EC 3.5.4.4
   Adenosine + H2O + H+ -> Inosine + Ammonium  (cytosol)
   Genes: k141_293_74 or k141_321_40

116. Adenosine kinase (ADNK1), EC 2.7.1.20, 2.7.1.74
   Adenosine + ATP -> ADP + AMP + H+  (cytosol)
   Genes: k141_306_6 or k141_42_80

117. 5'-nucleotidase (AMP) (NTD7pp), EC 3.1.3.5
   AMP + H2O -> Adenosine + Phosphate  (periplasm)
   Genes: k141_274_3 or k141_291_35 or k141_82_17

118. 5'-nucleotidase (dGMP) (NTD8pp), EC 3.1.3.5, 3.1.3.89
   DGMP + H2O -> Deoxyguanosine + Phosphate  (periplasm)
   Genes: k141_274_3 or k141_82_17

119. 5'-nucleotidase (GMP) (NTD9pp), EC 3.1.3.5
   GMP + H2O -> Guanosine + Phosphate  (periplasm)
   Genes: k141_274_3 or k141_291_35 or k141_82_17

120. Nucleoside-triphosphatase (GTP) (NTP3), EC 3.6.1.15, 3.6.1.5, 3.6.5.1, 3.6.5.2, 3.6.5.3, 3.6.5.4, 3.6.5.5, 3.6.5.6
   GTP + H2O -> GDP + H+ + Phosphate  (cytosol)
   Genes: k141_140_2 or k141_145_6 or k141_190_2 or k141_261_16 or k141_28_31 or k141_290_10 or k141_74_67 or k141_88_6 or (k141_15_4 and k141_190_2 and k141_25_19)

121. Nucleoside-triphosphatase (GTP) (periplasm) (NTP3pp), EC 3.6.1.15, 3.6.1.5, 3.6.5.1, 3.6.5.2, 3.6.5.3, 3.6.5.4, 3.6.5.5, 3.6.5.6
   GTP + H2O -> GDP + H+ + Phosphate  (periplasm)
   Genes: k141_284_145

122. Nucleoside triphosphate pyrophosphorylase (gtp) (NTPP2), EC 3.6.1.-, 3.6.1.8, 3.6.1.9
   GTP + H2O -> GMP + H+ + Diphosphate  (cytosol)
   Genes: k141_311_95 or k141_342_13 or (k141_74_20 and k141_74_21)

123. Nucleoside triphosphate pyrophosphorylase (atp) (NTPP6), EC 3.6.1.8, 3.6.1.9
   ATP + H2O -> AMP + H+ + Diphosphate  (cytosol)
   Genes: k141_245_4 or k141_311_95

124. Nucleoside triphosphate tripolyhydrolase (NTPTP2)
   GTP + H2O -> Guanosine + Inorganic triphosphate  (cytosol)
   Genes: k141_37_27

125. Pyruvate kinase(2) (PYK2), EC 2.7.1.40
   H+ + Phosphoenolpyruvate + UDP -> Pyruvate + UTP  (cytosol)
   Genes: k141_293_20 or k141_322_41

126. Pyruvate kinase(3) (PYK3), EC 2.7.1.40
   GDP + H+ + Phosphoenolpyruvate -> GTP + Pyruvate  (cytosol)
   Genes: k141_293_20 or k141_322_41

127. Ribonucleoside-diphosphate reductase (ADP) (RNDR1), EC 1.17.4.1
   ADP + Reduced thioredoxin -> DADP + H2O + Oxidized thioredoxin  (cytosol)
   Genes: k141_321_63 or k141_78_16 or (k141_150_47 and k141_150_48) or (k141_150_47 and k141_299_16) or (k141_150_47 and k141_321_63) or (k141_150_47 and k141_78_16) or (k141_74_20 and k141_74_21) or (k141_150_47 and k141_150_48 and k141_321_63) or (k141_150_47 and k141_150_48 and k141_78_16) or (k141_74_19 and k141_74_20 and k141_74_21)

128. Deoxyadenylate kinase (DADK), EC 2.7.4.11, 2.7.4.13, 2.7.4.3
   ATP + DAMP <-> ADP + DADP  (cytosol)
   Genes: k141_306_6

129. Nucleoside-diphosphate kinase (ATP:dADP) (NDPK8), EC 2.7.4.6
   ATP + DADP <-> ADP + DATP  (cytosol)
   Genes: k141_147_65 or k141_306_6

130. DATP amine hydrolysis (spontaneous) (DATPHs)
   DATP + H2O + H+ -> DITP(4-) + Ammonium  (cytosol)
   Genes: none (spontaneous)

131. Nucleoside-triphosphatase (dITP) (NTP11)
   DITP(4-) + H2O -> DIDP; 2'-deoxyinosine-5'-diphosphate(3-) + H+ + Phosphate  (cytosol)
   Genes: k141_185_17 or k141_25_19

132. Nucleoside triphosphate pyrophosphorylase (ditp) (NTPP10), EC 3.6.1.-, 3.6.1.66
   DITP(4-) + H2O -> DIMP C10H12N4O7P + H+ + Diphosphate  (cytosol)
   Genes: k141_25_19 or k141_311_95

133. 5'-nucleotidase (dIMP) (NTD12)
   DIMP C10H12N4O7P + H2O -> Deoxyinosine + Phosphate  (cytosol)
   Genes: k141_150_104 or k141_190_56 or k141_55_3 or k141_74_90

134. Nucleoside triphosphate pyrophosphorylase (datp) (NTPP5), EC 3.6.1.19, 3.6.1.9
   DATP + H2O -> DAMP + H+ + Diphosphate  (cytosol)
   Genes: k141_311_95 or k141_322_52

135. 5'-nucleotidase (dAMP) (NTD6), EC 3.1.3.5, 3.1.3.89
   DAMP + H2O -> Deoxyadenosine + Phosphate  (cytosol)
   Genes: k141_150_104 or k141_23_17 or k141_4_46 or k141_55_3 or k141_74_90

136. Deoxyadenosine deaminase (DADA), EC 3.5.4.4
   Deoxyadenosine + H2O + H+ -> Deoxyinosine + Ammonium  (cytosol)
   Genes: k141_293_74 or k141_321_40

137. Ribonucleoside-diphosphate reductase (ADP) (glutaredoxin) (RNDR1b)
   ADP + Glutaredoxin (reduced) -> DADP + Glutaredoxin (oxidized) + H2O  (cytosol)
   Genes: k141_293_41 or (k141_264_105 and k141_74_20 and k141_74_21) or (k141_284_81 and k141_74_20 and k141_74_21) or (k141_293_41 and k141_74_20 and k141_74_21) or (k141_318_53 and k141_74_20 and k141_74_21)

138. Ribonucleoside-diphosphate reductase (GDP) (RNDR2), EC 1.17.4.1
   GDP + Reduced thioredoxin -> DGDP + H2O + Oxidized thioredoxin  (cytosol)
   Genes: k141_321_63 or k141_78_16 or (k141_150_47 and k141_150_48) or (k141_150_47 and k141_299_16) or (k141_150_47 and k141_321_63) or (k141_150_47 and k141_78_16) or (k141_74_20 and k141_74_21) or (k141_150_47 and k141_150_48 and k141_321_63) or (k141_150_47 and k141_150_48 and k141_78_16) or (k141_74_19 and k141_74_20 and k141_74_21)

139. Deoxyguanylate kinase (dGMP:ATP) (DGK1), EC 2.7.4.12, 2.7.4.13, 2.7.4.8
   ATP + DGMP <-> ADP + DGDP  (cytosol)
   Genes: k141_318_17

140. Nucleoside-diphosphate kinase (ATP:dGDP) (NDPK5), EC 2.7.4.6
   ATP + DGDP <-> ADP + DGTP  (cytosol)
   Genes: k141_147_65 or k141_306_6

141. Nucleoside triphosphate pyrophosphorylase (dgtp) (NTPP1), EC 3.6.1.-, 3.6.1.19, 3.6.1.9
   DGTP + H2O -> DGMP + H+ + Diphosphate  (cytosol)
   Genes: k141_311_95 or k141_342_13

142. 5'-nucleotidase (dGMP) (NTD8), EC 3.1.3.5, 3.1.3.89
   DGMP + H2O -> Deoxyguanosine + Phosphate  (cytosol)
   Genes: k141_150_104 or k141_190_56 or k141_23_17 or k141_4_46 or k141_55_3 or k141_74_90

143. Nucleoside triphosphate tripolyhydrolase (NTPTP1), EC 3.1.5.1
   DGTP + H2O -> Deoxyguanosine + Inorganic triphosphate  (cytosol)
   Genes: k141_37_27

144. Ribonucleoside-diphosphate reductase (GDP) (glutaredoxin) (RNDR2b)
   GDP + Glutaredoxin (reduced) -> DGDP + Glutaredoxin (oxidized) + H2O  (cytosol)
   Genes: k141_293_41 or (k141_264_105 and k141_74_20 and k141_74_21) or (k141_284_81 and k141_74_20 and k141_74_21) or (k141_293_41 and k141_74_20 and k141_74_21) or (k141_318_53 and k141_74_20 and k141_74_21)

145. Ribonucleoside-diphosphate reductase (UDP) (RNDR4), EC 1.17.4.1
   Reduced thioredoxin + UDP -> DUDP + H2O + Oxidized thioredoxin  (cytosol)
   Genes: k141_311_95 or k141_321_63 or k141_78_16 or (k141_150_47 and k141_150_48) or (k141_150_47 and k141_299_16) or (k141_150_47 and k141_321_63) or (k141_150_47 and k141_78_16) or (k141_74_20 and k141_74_21) or (k141_150_47 and k141_150_48 and k141_321_63) or (k141_150_47 and k141_150_48 and k141_78_16) or (k141_74_19 and k141_74_20 and k141_74_21)

146. Ribonucleoside-diphosphate reductase (UDP) (glutaredoxin) (RNDR4b)
   Glutaredoxin (reduced) + UDP -> DUDP + Glutaredoxin (oxidized) + H2O  (cytosol)
   Genes: k141_293_41 or (k141_264_105 and k141_74_20 and k141_74_21) or (k141_284_81 and k141_74_20 and k141_74_21) or (k141_293_41 and k141_74_20 and k141_74_21) or (k141_318_53 and k141_74_20 and k141_74_21)

147. Ribonucleoside triphosphate reductase  ATP (RNTR1), EC 1.17.4.2
   ATP + Reduced thioredoxin -> DATP + H2O + Oxidized thioredoxin  (cytosol)
   Genes: k141_273_13 or k141_78_16

148. Ribonucleoside-triphosphate reductase (ATP) (flavodoxin) (RNTR1c)
   ATP + Flavodoxin (reduced) - obsolete -> DATP + Flavodoxin (oxidized) - obsolete + H2O  (cytosol)
   Genes: (k141_145_30 and k141_273_13) or (k141_273_13 and k141_308_38) or (k141_145_30 and k141_273_13 and k141_273_14 and k141_4_26) or (k141_273_13 and k141_273_14 and k141_308_38 and k141_4_26)

149. Ribonucleoside triphosphate reductase  GTP (RNTR2), EC 1.17.4.2
   GTP + Reduced thioredoxin -> DGTP + H2O + Oxidized thioredoxin  (cytosol)
   Genes: k141_273_13 or k141_78_16

150. Ribonucleoside-triphosphate reductase (GTP) (flavodoxin) (RNTR2c)
   Flavodoxin (reduced) - obsolete + GTP -> DGTP + Flavodoxin (oxidized) - obsolete + H2O  (cytosol)
   Genes: (k141_145_30 and k141_273_13) or (k141_273_13 and k141_308_38) or (k141_145_30 and k141_273_13 and k141_273_14 and k141_4_26) or (k141_273_13 and k141_273_14 and k141_308_38 and k141_4_26)

Genes: k141_23_17, k141_284_125, k141_291_35, k141_74_90, k141_293_74, k141_321_40, k141_168_20, k141_306_6, k141_168_24, k141_78_39, k141_42_80, k141_303_12, k141_306_11, k141_102_25, k141_342_60, k141_140_33, k141_145_35, k141_318_49, k141_227_10, k141_240_24, k141_21_2, k141_303_3, k141_240_25, k141_318_17, k141_215_13, k141_215_33, k141_215_5, k141_215_6, k141_240_22, k141_289_2, k141_291_37, k141_314_32, k141_314_84, k141_42_101, k141_42_93, k141_42_94, k141_53_5, k141_284_46, k141_227_13, k141_227_14, k141_69_1, k141_185_28, k141_185_30, k141_292_4, k141_78_72, k141_150_66, k141_311_95, k141_318_26, k141_306_3, k141_318_15, k141_80_67, k141_287_23, k141_304_5, k141_304_6, k141_304_7, k141_227_30, k141_308_15, k141_342_81, k141_284_10, k141_147_65, k141_293_20, k141_308_10, k141_150_104, k141_185_39, k141_55_3, k141_274_3, k141_4_46, k141_82_17, k141_190_56, k141_308_29, k141_140_2, k141_185_17, k141_25_19, k141_145_6, k141_190_2, k141_261_16, k141_28_31, k141_290_10, k141_74_67, k141_88_6, k141_15_4, k141_284_145, k141_318_23, k141_342_13, k141_74_20, k141_74_21, k141_42_68, k141_322_52, k141_245_4, k141_152_27, k141_37_27, k141_156_21, k141_76_44, k141_200_1, k141_284_124, k141_322_41, k141_284_127, k141_284_122, k141_321_63, k141_78_16, k141_150_47, k141_150_48, k141_299_16, k141_74_19, k141_293_41, k141_264_105, k141_284_81, k141_318_53, k141_273_13, k141_145_30, k141_308_38, k141_273_14, k141_4_26, k141_311_47, k141_37_36, k141_147_41, k141_284_123